Squalene and cholesterol synthesis in Streptococcus pneumoniae 1974M1 LZD
Subsystem of AGORA2 Streptococcus pneumoniae 1974M1 LZD, a genome-scale metabolic model of Streptococcus pneumoniae 1974M1 LZD, version 2.01. It holds 5 reactions and 5 genes.

1. Hydroxymethylglutaryl CoA synthase (HMGCOAS), EC 2.3.3.10
   Coenzyme A + proton + Hydroxymethylglutaryl-CoA <=> Acetoacetyl-CoA + Acetyl-CoA + Water  (cytosol)
   Genes: KQW_RS0107880

2. Mevalonate Kinase (ATP) Cytosol (MEVK1c)
   ATP + (R)-mevalonate => (R)-5-phosphonatomevalonate(3-) + ADP + proton  (cytosol)
   Genes: KQW_RS0100055

3. Phosphomevalonate Kinase, Cytosol (PMEVKc)
   (R)-5-phosphonatomevalonate(3-) + ATP => (R)-5-Diphosphomevalonate + ADP  (cytosol)
   Genes: KQW_RS0100045

4. Diphosphomevalonate Decarboxylase, Cytosol (DPMVDc)
   (R)-5-Diphosphomevalonate + ATP => ADP + Carbon dioxide + Isopentenyl diphosphate + hydrogenphosphate  (cytosol)
   Genes: KQW_RS0100050

5. Isopentenyl-Diphosphate D-Isomerase (IPDDI), EC 5.3.3.2
   Isopentenyl diphosphate <=> Dimethylallyl diphosphate  (cytosol)
   Genes: KQW_RS0100040

Genes: KQW_RS0100050, KQW_RS0107880, KQW_RS0100040, KQW_RS0100055, KQW_RS0100045